One subsystem of 38323.36 (emmamglass/PATHGENN), a genome-scale metabolic model of Bartonella henselae: 12 reactions and 11 genes.
The model file names no subsystems; reactions are grouped by the subsystem or pathway that their identifiers have in BiGG, VMH, KEGG or MetaCyc, so a group may be only a fragment of its pathway.
Identifiers like bhe:BH07410 are KEGG genes, often of other species, which seem to stand in for this genome's matching genes.

- H2O + NAD -> AMP + 2 H+ + Nicotinamide ribonucleotide in the cytosol. NAD diphosphatase (EC 3.6.1.22, 3.6.1.9), encoded by bhe:BH07410.
- Nicotinamide ribonucleotide + ATP <-> NAD + PPi in the cytosol. Atp:Nicotinamide-Nucleotide Adenylyltransferase, Nucleus (EC 2.7.7.1, 2.7.7.18), encoded by bhe:BH01590 or gdj:Gdia_1083.
- H2O + Nicotinamide ribonucleotide <-> NH3 + Nicotinate ribonucleotide in the cytosol. Nicotinamide-D-ribonucleotide amidohydrolase (EC 3.5.1.42), encoded by bhe:BH05810.
- ATP + Nicotinate ribonucleotide -> Deamido-NAD + PPi in the cytosol. Atp:Nicotinamide-Nucleotide Adenylyltransferase, Nucleus (EC 2.7.7.1, 2.7.7.18), encoded by bhe:BH01590 or gdj:Gdia_1083.
- ATP + NH3 + Deamido-NAD -> NAD + PPi + AMP + 2 H+ in the cytosol. Nad(+) Synthetase (EC 6.3.1.5, 6.3.5.1), encoded by bhe:BH06450.
- H2O + Deamido-NAD <-> AMP + 2 H+ + Nicotinate ribonucleotide in the cytosol. Deamino-NAD+ nucleotidohydrolase (EC 3.6.1.22, 3.6.1.9), encoded by bhe:BH07410.
- PPi + Nicotinate ribonucleotide <-> PRPP + Niacin in the cytosol. Nicotinate Phosphoribosyltransferase (EC 2.4.2.11), encoded by bhe:BH00910 or aaxa:NCTC10138_01451.
- Nicotinamide + H2O <-> NH3 + Niacin in the cytosol. Nicotinamidase (EC 3.5.1.19, 3.5.1.4), encoded by bhe:BH11400.
- H2O + Nicotinate ribonucleotide -> Nicotinate D-ribonucleoside + Phosphate in the cytosol. Nicotinate D-ribonucleotide phosphohydrolase (EC 3.1.3.5), encoded by bpus:UP12_04735.
- H2O + Nicotinamide ribonucleotide <-> N-Ribosylnicotinamide + Phosphate in the cytosol. Nicotinamide ribonucleotide phosphohydrolase (EC 3.1.3.5), encoded by bpus:UP12_04735.
- ATP + NAD <-> NADP + ADP + H+ in the cytosol. Rxnbwi-19.X (EC 2.7.1.23), encoded by bhe:BH06480.
- Iminoaspartate + Glycerone-phosphate -> Quinolinate + 2 H2O + Phosphate + H+ in the cytosol. Quinolinate Synthase (EC 2.5.1.72), encoded by saga:M5M_19155.

Genes: bhe:BH01590, gdj:Gdia_1083, bhe:BH06450, bhe:BH07410, bhe:BH11400, bhe:BH06480, bhe:BH00910, aaxa:NCTC10138_01451, saga:M5M_19155, bhe:BH05810, bpus:UP12_04735

Subsystem: Nicotinate and nicotinamide metabolism